One subsystem of iCBI665_v2 (TrinhLab/ctherm-gem), a genome-scale metabolic model of an organism or community that the file does not name: 5 reactions and 6 genes.
The model file names no subsystems; reactions are grouped by the subsystem or pathway that their identifiers have in BiGG, VMH, KEGG or MetaCyc, so a group may be only a fragment of its pathway.

1. S malate hydro lyase fumarate forming, EC 4.2.1.2
   L-Malate ⇌ H2O + Fumarate  (cytosol_0)
   Genes: CLO1313_RS03275_CDS_1 or CLO1313_RS03280_CDS_1

2. S malate NAD plus oxidoreductase, EC 1.1.1.299, 1.1.1.37
   NAD + L-Malate ⇌ NADH + Oxaloacetate + H+  (cytosol_0)
   Genes: CLO1313_RS09495_CDS_1

3. acetyl CoA oxaloacetate C acetyltransferase thioester hydrolysing, EC 2.3.3.1, 2.3.3.16, 2.3.3.3
   H2O + Acetyl-CoA + Oxaloacetate → CoA + H+ + Citrate  (cytosol_0)
   Genes: CLO1313_RS02945_CDS_1

4. citrate hydroxymutase, EC 4.2.1.3
   Citrate ⇌ Isocitrate  (cytosol_0)
   Genes: CLO1313_RS03670_CDS_1

5. Isocitrate NADP plus oxidoreductase decarboxylating, EC 1.1.1.42
   NADP + Isocitrate → NADPH + CO2 + 2-Oxoglutarate  (cytosol_0)
   Genes: CLO1313_RS09840_CDS_1

Subsystem: Citric Acid Cycle